AGORA2 Bacillus cereus ISP2954: Glutathione metabolism
Organism: Bacillus cereus ISP2954
9 reactions and 15 genes.

1. Alanyl Aminopeptidase (Cys-Gly) (AMPTASECG), EC 3.4.11.1, 3.4.11.2, 3.4.11.23, 3.4.13.-, 3.4.13.18
   L-cysteinylglycine + H2O => L-cysteine + Glycine  (cytosol)
   Genes: (IGU_RS30095 or IGU_RS17925 or IGU_RS06420 or WP_000628415.1) or IGU_RS26610 or (IGU_RS21250 or IGU_RS22970) or IGU_RS10570
   Rhea 28786; KEGG R00899; MetaNetX MNXR95828

2. Gamma-Glutamylcysteine Synthetase (GLUCYS), EC 6.3.2.2
   ATP + L-cysteine + L-glutamate => ADP + gamma-L-Glutamyl-L-cysteine + H+ + phosphate  (cytosol)
   Rhea 13288; KEGG R00894; MetaNetX MNXR100074

3. Glutathione Synthetase (GTHS), EC 6.3.2.3
   ATP + gamma-L-Glutamyl-L-cysteine + Glycine => ADP + Reduced glutathione + H+ + phosphate  (cytosol)
   Rhea 13560; KEGG R00497; MetaNetX MNXR100450

4. glutathione:NADP+ oxidoreductase (CoA-acylating) (GLTNOR)
   CoA + Reduced glutathione + NADP+ <=> CoA-glutathione + NADPH  (cytosol)
   Genes: IGU_RS02010 or WP_000087605.1

5. Glutathione: 15-HPETE oxidoreductase (GOR)
   15(S)-HPETE(1-) + 2 Reduced glutathione <=> Oxidized glutathione + H2O + (15S)-15-Hydroxy-5,8,11-cis-13-trans-eicosatetraenoate  (cytosol)
   Genes: WP_000219434.1

6. Glutathione Peroxidase (GTHP), EC 1.11.1.9
   2 Reduced glutathione + Hydrogen peroxide => Oxidized glutathione + 2 H2O  (cytosol)
   Genes: WP_000219434.1 or WP_000219434.1
   MetaNetX MNXR2828

7. 5-Oxoproline Amidohydrolase (ATP-Hydrolysing) (Ir) (OPAHir), EC 3.5.2.9
   5-oxoprolinate + ATP + 2 H2O => ADP + L-glutamate + H+ + phosphate  (cytosol)
   Genes: IGU_RS30170 or WP_001209831.1
   MetaNetX MNXR33124

8. Gamma-glutamyltransferase (GGTA), EC 2.3.2.2
   L-cysteinylglycine + L-glutamate => Reduced glutathione + H2O  (cytosol)
   MetaNetX MNXR31648

9. trypanothione:hydroperoxide oxidoreductase (TPTHOR)
   N1,N8-Bis(glutathionyl)spermidine + Hydroperoxide <=> H2O + ROH + Trypanothione disulfide  (cytosol)
   Genes: WP_000633710.1 or WP_000924420.1